SRR9206104.asm1 (Gibbons-Lab/2021_microbiome_course_data): Cell Envelope Biosynthesis
Organism: an organism or community that the file does not name
44 reactions and 30 genes.
The model file names no subsystems; reactions are grouped by the subsystem or pathway that their identifiers have in BiGG, VMH, KEGG or MetaCyc, so a group may be only a fragment of its pathway.

- (R)-3-Hydroxyoctanoyl-[acyl-carrier protein] -> H2O + Trans-Oct-2-enoyl-[acyl-carrier protein] in the cytosol. 3-hydroxyacyl-[acyl-carrier-protein] dehydratase (n-C8:0) (EC 2.3.1.-, 2.3.1.85, 2.3.1.86, 4.2.1.58, 4.2.1.59, 4.2.1.61), encoded by k141_805_35. KEGG R04537; MetaNetX MNXR94888.
- H+ + NADH + Trans-Oct-2-enoyl-[acyl-carrier protein] -> NAD+ + Octanoyl-ACP (n-C8:0ACP) in the cytosol. Enoyl-[acyl-carrier-protein] reductase (NADH) (n-C8:0) (EC 2.3.1.-), encoded by k141_466_52. MetaNetX MNXR97867.
- H2O + Octanoyl-ACP (n-C8:0ACP) -> Acyl carrier protein + H+ + Octanoate (n-C8:0) in the cytosol. Fatty-acyl-ACP hydrolase (EC 3.1.2.21), no gene assigned. MetaNetX MNXR99125.
- Acyl carrier protein + ATP + Tetradecenoate (n-C14:1) -> AMP + Diphosphate + Cis-tetradec-7-enoyl-[acyl-carrier protein] (n-C14:1) in the cytosol. Acyl-[acyl-carrier-protein] synthetase  (n-C14:1) (EC 6.2.1.20), encoded by k141_1085_311 or k141_852_205. MetaNetX MNXR95141.
- Acyl carrier protein + ATP + Hexadecenoate (n-C16:1) -> AMP + Cis-hexadec-9-enoyl-[acyl-carrier protein] (n-C16:1) + Diphosphate in the cytosol. Acyl-[acyl-carrier-protein] synthetase  (n-C16:1), encoded by k141_1085_311 or k141_852_205. MetaNetX MNXR95143.
- Acyl carrier protein + ATP + Dodecanoate (n-C12:0) -> AMP + Dodecanoyl-ACP (n-C12:0ACP) + Diphosphate in the cytosol. Acyl-[acyl-carrier-protein] synthetase  (n-C12:0) (EC 6.2.1.), encoded by k141_1085_311 or k141_852_205. MetaNetX MNXR95146.
- Acyl carrier protein + ATP + Octanoate (n-C8:0) -> AMP + Octanoyl-ACP (n-C8:0ACP) + Diphosphate in the cytosol. Acyl-[acyl-carrier-protein] synthetase  (n-C8:0) (EC 6.2.1.), encoded by k141_1085_311 or k141_852_205. MetaNetX MNXR95148.
- 2 D-Alanine + ATP <-> ADP + D-Alanyl-D-alanine + H+ + Phosphate in the cytosol. D-alanine-D-alanine ligase (reversible) (EC 6.3.2.4), encoded by k141_603_24. Rhea 11224, 11225; KEGG R01150; MetaNetX MNXR95678.
- D-Alanyl-D-alanine + ATP + UDP-N-acetylmuramoyl-L-alanyl-D-gamma-glutamyl-meso-2,6-diaminopimelate -> ADP + H+ + Phosphate + UDP-N-acetylmuramoyl-L-alanyl-D-glutamyl-meso-2,6-diaminopimeloyl-D-alanyl-D-alanine in the cytosol. UDP-N-acetylmuramoyl-L-alanyl-D-glutamyl-meso-2,6-diaminopimeloyl-D-alanyl-D-alanine synthetase (EC 6.3.2.10), encoded by k141_852_412. MetaNetX MNXR105094.
- Undecaprenyl phosphate + UDP-N-acetylmuramoyl-L-alanyl-D-glutamyl-meso-2,6-diaminopimeloyl-D-alanyl-D-alanine -> Undecaprenyl-diphospho-N-acetylmuramoyl-L-alanyl-D-glutamyl-meso-2,6-diaminopimeloyl-D-alanyl-D-alanine + UMP in the cytosol. Phospho-N-acetylmuramoyl-pentapeptide-transferase (meso-2,6-diaminopimelate) (EC 2.7.8.13), encoded by k141_852_280. MetaNetX MNXR102373.
- UDP-N-acetyl-D-glucosamine + Undecaprenyl-diphospho-N-acetylmuramoyl-L-alanyl-D-glutamyl-meso-2,6-diaminopimeloyl-D-alanyl-D-alanine -> H+ + Undecaprenyl-diphospho-N-acetylmuramoyl-(N-acetylglucosamine)-L-ala-D-glu-meso-2,6-diaminopimeloyl-D-ala-D-ala + UDP in the cytosol. UDP-N-acetylglucosamine-N-acetylmuramyl-(pentapeptide)pyrophosphoryl-undecaprenol N-acetylglucosamine transferase (EC 2.4.1.227), encoded by k141_852_277. Rhea 31227, 31228; KEGG R05032, R06174; MetaNetX MNXR139325.
- ATP [cytosol] + CoA [cytosol] + Decanoate (n-C10:0) [periplasm] + H+ [periplasm] -> AMP [cytosol] + Decanoyl-CoA (n-C10:0CoA) [cytosol] + H+ [cytosol] + Diphosphate [cytosol]. Fatty-acid-CoA ligase (decanoate transport via vectoral Co-A coupling), encoded by k141_1085_311 or k141_540_75 or k141_603_49 or k141_849_132 or k141_850_377. MetaNetX MNXR99142.
- Decanoyl-CoA (n-C10:0CoA) + H2O -> CoA + Decanoate (n-C10:0) + H+ in the cytosol. Fatty-acid-CoA thioesterase (decanoate) (EC 3.1.2.2), no gene assigned. MetaNetX MNXR99127.
- ATP [cytosol] + CoA [cytosol] + Dodecanoate (n-C12:0) [periplasm] + H+ [periplasm] -> AMP [cytosol] + Dodecanoyl-CoA (n-C12:0CoA) [cytosol] + H+ [cytosol] + Diphosphate [cytosol]. Fatty-acid-CoA ligase (dodecanoate transport via vectoral Co-A coupling), encoded by k141_1085_311 or k141_540_75 or k141_603_49 or k141_849_132 or k141_850_377. MetaNetX MNXR99144.
- Dodecanoyl-CoA (n-C12:0CoA) + H2O -> CoA + Dodecanoate (n-C12:0) + H+ in the cytosol. Fatty-acid-CoA thioesterase (dodecanoate) (EC 3.1.2.2), no gene assigned. MetaNetX MNXR99128.
- ATP [cytosol] + CoA [cytosol] + H+ [periplasm] + Tetradecanoate (n-C14:0) [periplasm] -> AMP [cytosol] + H+ [cytosol] + Diphosphate [cytosol] + Tetradecanoyl-CoA (n-C14:0CoA) [cytosol]. Fatty-acid-CoA ligase (tetradecanoate transport via vectoral Co-A coupling), encoded by k141_1085_311 or k141_540_75 or k141_603_49 or k141_849_132 or k141_850_377. MetaNetX MNXR99147.
- H2O + Tetradecanoyl-CoA (n-C14:0CoA) -> CoA + H+ + Tetradecanoate (n-C14:0) in the cytosol. Fatty-acid-CoA thioesterase (tetradecanoate) (EC 3.1.2.2), no gene assigned. MetaNetX MNXR99129.
- ATP [cytosol] + CoA [cytosol] + H+ [periplasm] + Tetradecenoate (n-C14:1) [periplasm] -> AMP [cytosol] + H+ [cytosol] + Diphosphate [cytosol] + Tetradecenoyl-CoA (n-C14:1CoA) [cytosol]. Fatty-acid-CoA ligase (tetradecenoate transport via vectoral Co-A coupling), encoded by k141_1085_311 or k141_540_75 or k141_603_49 or k141_849_132 or k141_850_377. MetaNetX MNXR99149.
- H2O + Tetradecenoyl-CoA (n-C14:1CoA) -> CoA + H+ + Tetradecenoate (n-C14:1) in the cytosol. Fatty-acid-CoA thioesterase (tetradecenoate), no gene assigned. MetaNetX MNXR99130.
- ATP [cytosol] + CoA [cytosol] + H+ [periplasm] + Hexadecanoate (n-C16:0) [periplasm] -> AMP [cytosol] + H+ [cytosol] + Palmitoyl-CoA (n-C16:0CoA) [cytosol] + Diphosphate [cytosol]. Fatty-acid-CoA ligase (hexadecanoate transport via vectoral Co-A coupling), encoded by k141_1085_311 or k141_540_75 or k141_603_49 or k141_849_132 or k141_850_377. Rhea 51716, 51717; MetaNetX MNXR99155.
- H2O + Palmitoyl-CoA (n-C16:0CoA) -> CoA + H+ + Hexadecanoate (n-C16:0) in the cytosol. Fatty-acid-CoA thioesterase (hexadecanoate) (EC 3.1.2.2, 3.1.2.22), no gene assigned. Rhea 16645, 16646; KEGG R01274; MetaNetX MNXR99131.
- ATP [cytosol] + CoA [cytosol] + H+ [periplasm] + Hexadecenoate (n-C16:1) [periplasm] -> AMP [cytosol] + H+ [cytosol] + Hexadecenoyl-CoA (n-C16:1CoA) [cytosol] + Diphosphate [cytosol]. Fatty-acid-CoA ligase (hexadecenoate transport via vectoral Co-A coupling), encoded by k141_1085_311 or k141_540_75 or k141_603_49 or k141_849_132 or k141_850_377. MetaNetX MNXR99158.
- H2O + Hexadecenoyl-CoA (n-C16:1CoA) -> CoA + H+ + Hexadecenoate (n-C16:1) in the cytosol. Fatty-acid-CoA thioesterase (hexadecenoate), no gene assigned. MetaNetX MNXR99132.
- ATP [cytosol] + CoA [cytosol] + H+ [periplasm] + Octadecanoate (n-C18:0) [periplasm] -> AMP [cytosol] + H+ [cytosol] + Diphosphate [cytosol] + Stearoyl-CoA (n-C18:0CoA) [cytosol]. Fatty-acid-CoA ligase (octadecanoate transport via vectoral Co-A coupling), encoded by k141_1085_311 or k141_540_75 or k141_603_49 or k141_849_132 or k141_850_377. Rhea 51720, 51721; MetaNetX MNXR99167.
- ATP [cytosol] + CoA [cytosol] + H+ [periplasm] + Octadecenoate (n-C18:1) [periplasm] -> AMP [cytosol] + H+ [cytosol] + Octadecenoyl-CoA (n-C18:1CoA) [cytosol] + Diphosphate [cytosol]. Fatty-acid-CoA ligase (octadecenoate transport via vectoral Co-A coupling), encoded by k141_1085_311 or k141_540_75 or k141_603_49 or k141_849_132 or k141_850_377. MetaNetX MNXR99173.
- H2O + Octadecenoyl-CoA (n-C18:1CoA) -> CoA + H+ + Octadecenoate (n-C18:1) in the cytosol. Fatty-acid-CoA thioesterase (octadecenoate), no gene assigned. MetaNetX MNXR99134.
- ATP [cytosol] + CoA [cytosol] + H+ [periplasm] + Hexanoate (n-C6:0) [periplasm] -> AMP [cytosol] + H+ [cytosol] + Hexanoyl-CoA (n-C6:0CoA) [cytosol] + Diphosphate [cytosol]. Fatty-acid-CoA ligase (hexanoate transport via vectoral Co-A coupling), encoded by k141_1085_311 or k141_540_75 or k141_603_49 or k141_849_132 or k141_850_377. MetaNetX MNXR99204.
- H2O + Hexanoyl-CoA (n-C6:0CoA) -> CoA + H+ + Hexanoate (n-C6:0) in the cytosol. Fatty-acid-CoA thioesterase (hexanoate), no gene assigned. MetaNetX MNXR99139.
- ATP [cytosol] + CoA [cytosol] + H+ [periplasm] + Octanoate (n-C8:0) [periplasm] -> AMP [cytosol] + H+ [cytosol] + Octanoyl-CoA (n-C8:0CoA) [cytosol] + Diphosphate [cytosol]. Fatty-acid-CoA ligase (octanoate transport via vectoral Co-A coupling), encoded by k141_1085_311 or k141_540_75 or k141_603_49 or k141_849_132 or k141_850_377. Rhea 51824, 51825; MetaNetX MNXR99206.
- Acetyl-CoA + D-Glucosamine 1-phosphate -> N-Acetyl-D-glucosamine 1-phosphate + CoA + H+ in the cytosol. Glucosamine-1-phosphate N-acetyltransferase (EC 2.3.1.157, 2.3.1.4), encoded by k141_692_209. MetaNetX MNXR99841.
- N-Acetyl-D-glucosamine 1-phosphate + H+ + UTP -> Diphosphate + UDP-N-acetyl-D-glucosamine in the cytosol. UDP-N-acetylglucosamine diphosphorylase (EC 2.7.7.23), encoded by k141_692_209. MetaNetX MNXR105033.
- Phosphoenolpyruvate + UDP-N-acetyl-D-glucosamine -> Phosphate + UDP-N-acetyl-3-O-(1-carboxyvinyl)-D-glucosamine in the cytosol. UDP-N-acetylglucosamine 1-carboxyvinyltransferase (EC 2.5.1.7), encoded by k141_1084_212. Rhea 18681, 18682; KEGG R00660; MetaNetX MNXR105032.
- H+ + NADPH + UDP-N-acetyl-3-O-(1-carboxyvinyl)-D-glucosamine -> NADP+ + UDP-N-acetylmuramate in the cytosol. UDP-N-acetylenolpyruvoylglucosamine reductase (EC 1.3.1.98), encoded by k141_850_353. Rhea 12248, 12249; KEGG R03192; MetaNetX MNXR141027.
- L-Alanine + ATP + UDP-N-acetylmuramate -> ADP + H+ + Phosphate + UDP-N-acetylmuramoyl-L-alanine in the cytosol. UDP-N-acetylmuramoyl-L-alanine synthetase (EC 6.3.2.8), encoded by k141_852_276 or k141_852_279. Rhea 23372, 23373; KEGG R03193; MetaNetX MNXR141024.
- ATP + D-Glutamate + UDP-N-acetylmuramoyl-L-alanine -> ADP + H+ + Phosphate + UDP-N-acetylmuramoyl-L-alanyl-D-glutamate in the cytosol. UDP-N-acetylmuramoyl-L-alanyl-D-glutamate synthetase (EC 6.3.2.9), encoded by k141_852_279. Rhea 16429, 16430; KEGG R02783; MetaNetX MNXR105038.
- Meso-2,6-Diaminoheptanedioate + ATP + UDP-N-acetylmuramoyl-L-alanyl-D-glutamate -> ADP + H+ + Phosphate + UDP-N-acetylmuramoyl-L-alanyl-D-gamma-glutamyl-meso-2,6-diaminopimelate in the cytosol. UDP-N-acetylmuramoyl-L-alanyl-D-glutamyl-meso-2,6-diaminopimelate synthetase (EC 6.3.2.13), encoded by k141_852_281. MetaNetX MNXR105013.
- D-Glucose 1-phosphate + H+ + UTP -> Diphosphate + UDPglucose in the cytosol. UTP-glucose-1-phosphate uridylyltransferase (irreversible) (EC 2.7.7.64, 2.7.7.9), encoded by k141_54_1. Rhea 19889, 19890; KEGG R00289; MetaNetX MNXR143121.
- D-Fructose 6-phosphate + L-Glutamine -> D-Glucosamine 6-phosphate + L-Glutamate in the cytosol. Glutamine-fructose-6-phosphate transaminase (EC 2.6.1.16), encoded by k141_692_236. MetaNetX MNXR100107.
- D-Glucosamine 1-phosphate <-> D-Glucosamine 6-phosphate in the cytosol. Phosphoglucosamine mutase (EC 5.4.2.10), encoded by k141_466_48 or k141_540_141. Rhea 23424, 23425; KEGG R02060; MetaNetX MNXR102526.
- D-Glutamate <-> L-Glutamate in the cytosol. Glutamate racemase (EC 5.1.1.3), encoded by k141_603_35. Rhea 12813, 12814; KEGG R00260; MetaNetX MNXR100288.
- GDP + H+ + D-Mannose 1-phosphate -> GDP-D-mannose + Phosphate in the cytosol. Mannose-1-phosphate guanylyltransferase (GDP) (EC 2.7.7.22), encoded by k141_172_147 or k141_466_86 or k141_692_74. Rhea 12905, 12906; KEGG R00883; MetaNetX MNXR101376.
- H2O + 1D-myo-Inositol 1-phosphate -> Myo-Inositol + Phosphate in the cytosol. Myo-inositol 1-phosphatase (EC 3.1.3.25), encoded by k141_477_57 or k141_747_48. Rhea 27670, 27671; KEGG R01185; MetaNetX MNXR101570.
- H2O + Undecaprenyl diphosphate -> H+ + Phosphate + Undecaprenyl phosphate in the cytosol. Undecaprenyl-diphosphatase, encoded by k141_398_81 or k141_423_23. Rhea 17069, 17070; MetaNetX MNXR105042.
- H2O + Undecaprenyl diphosphate -> H+ + Phosphate + Undecaprenyl phosphate in the extracellular space. Undecaprenyl-diphosphatase (periplasm), encoded by k141_423_23. Rhea 17069, 17070; MetaNetX MNXR105042.